AGORA2 Enterococcus faecium VAN 476: Glycine, serine, alanine, and threonine metabolism
Organism: Enterococcus faecium VAN 476
8 reactions and 8 genes.

1. aspartate-semialdehyde dehydrogenase (ASAD), EC 1.2.1.11
   L-Aspartate 4-semialdehyde + Nicotinamide adenine dinucleotide phosphate + hydrogenphosphate <=> 4-Phospho-L-aspartate + proton + Nicotinamide adenine dinucleotide phosphate - reduced  (cytosol)
   Genes: 1169278.3.602_2.peg

2. aspartate kinase (ASPK), EC 2.7.2.4
   L-aspartate + ATP <=> 4-Phospho-L-aspartate + ADP  (cytosol)
   Genes: 1169278.3.603.peg

3. glycine cleavage complex (GCCb), EC 2.1.2.10
   S-Aminomethyldihydrolipoylprotein + 5,6,7,8-Tetrahydrofolate => Dihydrolipolprotein + 5,10-Methylenetetrahydrofolate + Ammonium  (cytosol)
   Genes: WOY_RS06765 and unknown gene

4. glycine-cleavage complex (GCCc), EC 1.8.1.4
   Dihydrolipolprotein + Nicotinamide adenine dinucleotide => proton + Lipoylprotein + Nicotinamide adenine dinucleotide - reduced  (cytosol)
   Genes: (WOY_RS06765 and unknown genes and WOY_RS06765 and unknown gene)

5. Glycine Hydroxymethyltransferase, Reversible (GHMT2r), EC 2.1.2.1
   L-serine + 5,6,7,8-Tetrahydrofolate <=> Glycine + Water + 5,10-Methylenetetrahydrofolate  (cytosol)
   Genes: 1169278.3.2084.peg

6. glycine C-acetyltransferase (GLYAT), EC 2.3.1.29
   Acetyl-CoA + Glycine <=> L-2-amino-3-oxobutanoic acid + Coenzyme A  (cytosol)
   Genes: 1169278.3.1617_4.peg

7. 3-Phospho-D-glycerateNAD+ 2-oxidoreductase (PGCDr), EC 1.1.1.95
   3-Phospho-D-glycerate + Nicotinamide adenine dinucleotide <=> 3-phosphonatooxypyruvate(3-) + proton + Nicotinamide adenine dinucleotide - reduced  (cytosol)
   Genes: 1169278.3.2124.peg or 1169278.3.2333.peg

8. L-threonine dehydrogenase (THRD), EC 1.1.1.103
   Nicotinamide adenine dinucleotide + L-threonine => L-2-amino-3-oxobutanoic acid + proton + Nicotinamide adenine dinucleotide - reduced  (cytosol)
   Genes: 1169278.3.1616.peg

Genes: 1169278.3.602_2.peg, 1169278.3.603.peg, WOY_RS06765, 1169278.3.2084.peg, 1169278.3.1617_4.peg, 1169278.3.2124.peg, 1169278.3.2333.peg, 1169278.3.1616.peg